One subsystem of Path2Models BMID000000141327, a genome-scale metabolic model of Enterobacter aerogenes (strain ATCC 13048 / DSM 30053 / JCM 1235 / KCTC 2190 / NBRC 13534 / NCIMB 10102 / NCTC 10006): 6 reactions and 24 genes.
The model assigns no subsystems; reactions are grouped by the KEGG pathway of their KEGG reaction, so a group may be only a fragment of its pathway. Arrows are two-way because the pipeline did not curate directions.

1. R03898, EC 4.2.1.35
   H2O + citraconate(2-) <-> D-erythro-3-methylmalate(2-)  (intracellular)
   Genes: EAE_11170 or EAE_11175

2. (2R,3S)-3-methylmalate:NAD+ oxidoreductase, EC 1.1.1.85, 1.1.1.n5
   NADH(2-) + CO(2) + 2-oxobutanoate <-> D-erythro-3-methylmalate(2-) + NAD(+)  (intracellular)
   Genes: EAE_11180

3. (R)-2-Methylmalate hydro-lyase, EC 4.2.1.35
   H2O + citraconate(2-) <-> D-citramalate(2-)  (intracellular)
   Genes: EAE_11170 or EAE_11175

4. pyruvate:pyruvate acetaldehydetransferase (decarboxylating), EC 2.2.1.6, 4.1.3.18
   H(+) + 2 pyruvate <-> CO(2) + 2-acetyllactate  (intracellular)
   Genes: EAE_01745 or EAE_06885 or EAE_06890 or EAE_07710 or EAE_07715 or EAE_11200 or EAE_11205 or EAE_17495 or MetaCyc_GHNA_2003_MONOMER or MetaCyc_GHNA_359_MONOMER or MetaCyc_GHNA_1391_MONOMER or MetaCyc_GHNA_1392_MONOMER or MetaCyc_GHNA_1567_MONOMER or MetaCyc_GHNA_1568_MONOMER or MetaCyc_GHNA_2284_MONOMER or MetaCyc_GHNA_2285_MONOMER or MetaCyc_GHNA_3566_MONOMER

5. 2-Acetolactate carboxy-lyase, EC 4.1.1.5
   H(+) + 2-acetyllactate <-> CO(2) + (R)-acetoin  (intracellular)
   Genes: EAE_17500 or MetaCyc_GHNA_3567_MONOMER

6. Itaconate:CoA ligase (ADP-forming), EC 6.2.1.5
   CoA + itaconate(2-) + ATP <-> itaconyl-CoA(5-) + ADP + phosphate  (intracellular)
   Genes: EAE_14180 or EAE_14185

Genes: EAE_11170, EAE_11175, EAE_11180, EAE_01745, EAE_06885, EAE_06890, EAE_07710, EAE_07715, EAE_11200, EAE_11205, EAE_17495, MetaCyc_GHNA_2003_MONOMER, MetaCyc_GHNA_359_MONOMER, MetaCyc_GHNA_1391_MONOMER, MetaCyc_GHNA_1392_MONOMER, MetaCyc_GHNA_1567_MONOMER, MetaCyc_GHNA_1568_MONOMER, MetaCyc_GHNA_2284_MONOMER, MetaCyc_GHNA_2285_MONOMER, MetaCyc_GHNA_3566_MONOMER, EAE_17500, MetaCyc_GHNA_3567_MONOMER, EAE_14180, EAE_14185

Subsystem: C5-Branched dibasic acid metabolism